Peptidoglycan biosynthesis in Aquifex aeolicus VF5
Subsystem of KBase model GCF_000008625.1, a genome-scale metabolic model of Aquifex aeolicus VF5. It holds 7 reactions and 4 genes.
The model file names no subsystems; reactions are grouped by the subsystem or pathway that their identifiers have in BiGG, VMH, KEGG or MetaCyc, so a group may be only a fragment of its pathway.

1. Undecaprenyl-diphosphate phosphohydrolase (rxn03901_c0), EC 3.6.1.27
   H2O + Bactoprenyl diphosphate -> Phosphate + 2 H+ + Undecaprenylphosphate  (cytosol)
   Genes: aq_2195

2. UDPMurAc(oyl-L-Ala-D-gamma-Glu-L-Lys-D-Ala-D-Ala):undecaprenyl-phosphate phospho-N-acetylmuramoyl-pentapeptide-transferase (rxn03903_c0), EC 2.7.8.13
   Undecaprenylphosphate + UDPMurAc(oyl-L-Ala-D-gamma-Glu-L-Lys-D-Ala-D-Ala) <-> UMP + MurAc(oyl-L-Ala-D-gamma-Glu-L-Lys-D-Ala-D-Ala)-diphospho- undecaprenol  (cytosol)
   Genes: aq_053

3. UDP-N-acetylmuramoyl-L-alanyl-gamma-D-glutamyl-meso-2,6-diaminopimeloyl-D-alanyl-D-alanine:undecaprenyl-phosphate phospho-N-acetylmuramoyl-pentapeptide-transferase (rxn03904_c0), EC 2.7.8.13
   Undecaprenylphosphate + UDP-N-acetylmuramoyl-L-alanyl-D-glutamyl-6-carboxy-L-lysyl-D-alanyl- D-alanine <-> UMP + Undecaprenyl-diphospho-N-acetylmuramoyl-L-alanyl-D-glutamyl-meso-2-6-diaminopimeloyl-D-alanyl-D-alanine  (cytosol)
   Genes: aq_053

4. UDP-N-acetyl-D-glucosamine:undecaprenyl-diphospho-N-acetylmuramoyl-L-alanyl-gamma-D-glutamyl-meso-2,6-diaminopimeloyl-D-alanyl-D-alanine 4-beta-N-acetylglucosaminlytransferase (rxn03408_c0), EC 2.4.1.227
   UDP-N-acetylglucosamine + Undecaprenyl-diphospho-N-acetylmuramoyl-L-alanyl-D-glutamyl-meso-2-6-diaminopimeloyl-D-alanyl-D-alanine <-> UDP + Undecaprenyl-diphospho-N-acetylmuramoyl--N-acetylglucosamine-L-ala-D-glu-meso-2-6-diaminopimeloyl-D-ala-D-ala  (cytosol)
   Genes: aq_1177

5. Undecaprenyl-diphospho-N-acetylmuramoyl-(N-acetylglucosamine)- (rxn03409_c0), EC 6.3.1.2
   ATP + NH3 + Undecaprenyl-diphospho-N-acetylmuramoyl--N-acetylglucosamine-L-ala-D-glu-meso-2-6-diaminopimeloyl-D-ala-D-ala -> ADP + Phosphate + H+ + Undecaprenyl-diphospho-N-acetylmuramoyl-(N-acetylglucosamine)-L-alanyl-D-glutaminyl-meso-2,6-diaminopimeloyl-D-alanyl-D-alanine  (cytosol)
   Genes: aq_111

6. UDP-N-acetyl-D-glucosamine:N-acetyl-alpha-D-muramyl(oyl-L-Ala-gamma-D-Glu-L-Lys-D-Ala-D-Ala)-diphosphoundecaprenol 4-beta-N-acetylglucosaminlytransferase (rxn03933_c0), EC 2.4.1.227
   UDP-N-acetylglucosamine + MurAc(oyl-L-Ala-D-gamma-Glu-L-Lys-D-Ala-D-Ala)-diphospho- undecaprenol <-> UDP + Undecaprenyl-diphospho-N-acetylmuramoyl-(N-acetylglucosamine)-L-alanyl-gamma-D-glutamyl-L-lysyl-D-alanyl-D-alanine  (cytosol)
   Genes: aq_1177

7. Undecaprenyl-diphospho-N-acetylmuramoyl-(N-acetylglucosamine)-L-alanyl-gamma-D-glutamyl-L-lysyl-D-alanyl-D-alanine:ammonia ligase (ADP-forming) (rxn03407_c0), EC 6.3.5.-
   ATP + NH3 + Undecaprenyl-diphospho-N-acetylmuramoyl-(N-acetylglucosamine)-L-alanyl-gamma-D-glutamyl-L-lysyl-D-alanyl-D-alanine -> ADP + Phosphate + H+ + Undecaprenyl-diphospho-N-acetylmuramoyl-(N-acetylglucosamine)-L-alanyl-D-isoglutaminyl-L-lysyl-D-alanyl-D-alanine  (cytosol)
   Genes: aq_111